1531429.0 (lanl/friendlyNets): Valine, leucine and isoleucine biosynthesis
Organism: Berryella intestinalis
11 reactions and 8 genes.
The model file names no subsystems; reactions are grouped by the subsystem or pathway that their identifiers have in BiGG, VMH, KEGG or MetaCyc, so a group may be only a fragment of its pathway.

reaction | equation | compartment | EC | gene rule | PMID
rxn00902_c0: acetyl-CoA:3-methyl-2-oxobutanoate C-acetyltransferase (thioester-hydrolysing, carboxymethyl-forming) | H2O + Acetyl-CoA + 3-Methyl-2-oxobutanoate => 2-Isopropylmalate + CoA + H+ | cytosol | 2.3.3.13, 4.1.3.12 | AJC11992.1 | -
rxn02789_c0: 2-Isopropylmalate hydro-lyase | 2-Isopropylmalate <=> H2O + 2-Isopropylmaleate | cytosol | 4.2.1.33 | (AJC12536.1 and AJC12537.1) or AJC12537.1 or AJC12536.1 | -
rxn02811_c0: 3-Isopropylmalate hydro-lyase | 3-Isopropylmalate <=> 2-Isopropylmaleate + H2O | cytosol | 4.2.1.33 | (AJC12536.1 and AJC12537.1) or AJC12537.1 or AJC12536.1 | -
rxn03435_c0: (R)-2,3-Dihydroxy-3-methylpentanoate:NADP+ oxidoreductase (isomerizing) | 2,3-Dihydroxy-3-methylvalerate + NADP <=> (R)-3-Hydroxy-3-methyl-2-oxopentanoate + NADPH + H+ | cytosol | 1.1.1.86 | AJC11993.1 | -
rxn03062_c0: 3-Isopropylmalate:NAD+ oxidoreductase | NAD + 3-Isopropylmalate <=> 2-isopropyl-3-oxosuccinate + NADH + H+ | cytosol | 1.1.1.85 | AJC12535.1 | -
rxn01208_c0: 2-Oxo-4-methyl-3-carboxypentanoate decarboxylation | H+ + 2-isopropyl-3-oxosuccinate => CO2 + 4MOP | cytosol | - | - | -
rxn03437_c0: (R)-2,3-Dihydroxy-3-methylpentanoate hydro-lyase | 2,3-Dihydroxy-3-methylvalerate => H2O + 3MOP | cytosol | 4.2.1.9 | AJC11996.1 | -
rxn00735_c0: (2R,3S)-3-methylmalate:NAD+ oxidoreductase | NADH + CO2 + 2-Oxobutyrate <=> D-erythro-3-Methylmalate + NAD | cytosol | 1.1.1.85 | AJC12535.1 | -
rxn03068_c0: (R)-2,3-Dihydroxy-3-methylbutanoate:NADP+ oxidoreductase (isomerizing) | NADP + 2,3-Dihydroxy-isovalerate <=> 2-Oxo-3-hydroxyisovalerate + NADPH + H+ | cytosol | 1.1.1.86 | AJC11993.1 | -
rxn08043_c0: pyruvate:2-oxobutanoate acetaldehydetransferase (decarboxylating) | Pyruvate + H+ + 2-Oxobutyrate => 2-Aceto-2-hydroxybutanoate + CO2 | cytosol | 2.2.1.6 | AJC11995.1 or AJC11994.1 | -
rxn03436_c0: (S)-2-Aceto-2-hydroxybutanoate:NADP+ oxidoreductase (isomerizing) | 2-Aceto-2-hydroxybutanoate => (R)-3-Hydroxy-3-methyl-2-oxopentanoate | cytosol | 1.1.1.86, 5.4.99.3 | - | -